NP_bin_53_pep (JianfengLiu1/Biohydrogen_GEMs_iMeta): Starch and sucrose metabolism
Organism: an organism or community that the file does not name
4 reactions and 2 genes.
The model file names no subsystems; reactions are grouped by the subsystem or pathway that their identifiers have in BiGG, VMH, KEGG or MetaCyc, so a group may be only a fragment of its pathway.

1. RXN-12960
   ATP + Maltose <-> ADP + H+ + Alpha-maltose 1-phosphate  (cytosol)
   Genes: NP_bin_53_GM001255

2. Maltosyltransferase  4 units specific
   2 Alpha-maltose 1-phosphate -> Glycogen 4 units linear glucan + 2 Phosphate  (cytosol)

3. 1 4 alpha glucan branching enzyme  glyg4n   bglyg4n
   Glycogen 4 units linear glucan -> Branching glycogen 4 units  (cytosol)
   Genes: NP_bin_53_GM000804

4. Glycogen phosphorylase  4 units
   Branching glycogen 4 units + 4 Phosphate -> 4 D-Glucose 1-phosphate  (cytosol)

Genes: NP_bin_53_GM000804, NP_bin_53_GM001255